AGORA2 Escherichia coli O104 H4 str H112180282: Exchange/demand reaction
Organism: Escherichia coli O104 H4 str H112180282
582 reactions and 116 genes.

- ATP + Water -> ADP + proton + hydrogenphosphate in the cytosol. Demand for ATP, Cytosolic, no gene assigned. MetaNetX MNXR892.
- -> DNA replication in the cytosol. DNA replication, encoded by unknown gene and I1C_RS0104765 and I1C_RS0124625 and (I1C_RS0125300 or WP_001276120.1 or I1C_RS0125785) and I1C_RS0116065 and I1C_RS0102495 and (I1C_RS0123410 or WP_000072067.1) and unknown gene and I1C_RS0119575 and (I1C_RS0119800 or WP_001260358.1 or I1C_RS0103040 or WP_000918827.1 or I1C_RS0107030 or WP_001141540.1) and I1C_RS0123420 and unknown genes and I1C_RS0119620 and I1C_RS0104015 and I1C_RS0109365 and unknown gene and (I1C_RS0115040 or WP_001281210.1) and unknown gene and I1C_RS0108290 and I1C_RS0124000 and (WP_000059111.1 or I1C_RS0123425) and unknown gene.
- -> Protein biosynthesis in the cytosol. Protein biosynthesis, encoded by I1C_RS0106505 and I1C_RS0104285 and I1C_RS0104775 and I1C_RS0111960 and (I1C_RS0124630 or I1C_RS0103165) and I1C_RS0123430 and I1C_RS0121105 and I1C_RS0112760 and unknown gene and I1C_RS0122395 and I1C_RS0117345 and I1C_RS0101720 and unknown gene and I1C_RS0111325 and I1C_RS0120640 and unknown gene and I1C_RS0120935 and I1C_RS0100530 and I1C_RS0117020 and I1C_RS0124900 and I1C_RS0116555 and I1C_RS0114475 and I1C_RS0124890 and (WP_000004454.1 or I1C_RS0120900) and I1C_RS0100795 and I1C_RS0120955 and I1C_RS0102420 and I1C_RS0121100 and I1C_RS0120980 and unknown gene and I1C_RS0120945 and I1C_RS0120985 and I1C_RS0111970 and I1C_RS0120950 and I1C_RS0121045 and I1C_RS0121025 and (I1C_RS0125650 or I1C_RS0118405) and I1C_RS0100515 and I1C_RS0122390 and I1C_RS0120990 and I1C_RS0111980 and I1C_RS0121050 and I1C_RS0121060 and I1C_RS0122810 and I1C_RS0120435 and I1C_RS0121055 and I1C_RS0121040 and I1C_RS0121065 and I1C_RS0111965 and (I1C_RS0103160 or I1C_RS0120960) and I1C_RS0120635 and I1C_RS0119795 and I1C_RS0121015 and I1C_RS0120430 and I1C_RS0116000 and I1C_RS0121035 and I1C_RS0121010 and I1C_RS0121005 and I1C_RS0113150 and I1C_RS0106310 and I1C_RS0122815 and I1C_RS0120330 and I1C_RS0121020 and I1C_RS0100525 and I1C_RS0108240 and I1C_RS0121070 and I1C_RS0102515 and I1C_RS0117035 and I1C_RS0124895 and I1C_RS0121000 and I1C_RS0120970 and I1C_RS0120975 and I1C_RS0121315 and I1C_RS0120995 and I1C_RS0121030 and I1C_RS0101730 and I1C_RS0111955.
- -> RNA transcription in the cytosol. RNA transcription, encoded by I1C_RS0115485 and I1C_RS0120940 and I1C_RS0119750 and I1C_RS0117025 and (I1C_RS0123435 or WP_000239730.1) and (WP_001031057.1 or I1C_RS0120350) and (WP_000437371.1 or I1C_RS0119805) and I1C_RS0124905 and unknown gene and I1C_RS0116825 and I1C_RS0124910 and unknown genes.
Boundary reactions, cytosol, leaves the system: 4-Hydroxy-benzyl alcohol; 5-deoxyribose; 5-Methylthio-D-ribose; S-Adenosyl-4-methylthio-2-oxobutanoate; glycolaldehyde; Hydroquinone; Sodium; Biotin; 5-Deoxyadenosine; glycine betaine; KDO(2)-lipid IV(A) with laurate; [ThiS protein].
Boundary reactions, cytosol, both ways: 4,5-dihydroxy-2,3-pentanedione; Produced biomass; 5,6-Dimethylbenzimidazole; Sulfur; Thiocarboxy-[ThiS protein].
Boundary reactions, extracellular space, both ways: 1,5-Diaminopentane; 1-hydroxy S-ibuprofen; 1-hydroxy S-ibuprofen-glucuronide; 1-OH-midazolam-glucuronide; 1-OH-midazolam; 2-Dehydro-3-deoxy-D-gluconate; 2-Demethylmenaquinone 8; 2-hydroxy-atorvastatin-acid / ortho-hydroxy-atorvastatin acid; 2-hydroxy-atorvastatin-acyl-glucuronide; 2-hydroxy-atorvastatin-lactone / ortho-hydroxy-atorvastatin lactone; 2-hydroxy-atorvastatin-lactone-glucuronide; 2-hydroxy-S-ibuprofen; 2-hydroxy S-ibuprofen-glucuronide; 2-Oxobutanoate; 2-Hydroxycarbamazepine; 2-Hydroxy Carbamazepine Glucuronide; 2-Hydroxymetronidazole; 2-Hydroxymetronidazole Glucuronide; L-dopa; 3-hydroxy S-ibuprofen; 3-hydroxy S-ibuprofen-glucuronide; 3-methoxy-acetaminophen; 3-Hydroxycarbamazepine; 3-Hydroxy Carbamazepine Glucuronide; 3-Hydroxydesloratadine; 3-Hydroxydesloratadine Glucuronide; 3-Hydroxy N-Desethylamiodarone (3-Hydroxy_MDEA) (M8); 3-Hydroxy N-Desethylamiodarone Glucuronide (3-Hydroxy_MDEA_Glc) (M15); 3-Hydroxymorphinan; 3-Hydroxymorphinan O-Glucuronide; 4-Aminobutanoate; 4-Aminobenzoate; 4-Dehydroxytempol; 4-Dehydroxytempol 1-O-Glucuronide; 4-OH-midazolam-glucuronide; (4-hydroxyphenyl)acetaldehyde; 4-Hydroxydiclofenac; 4-Hydroxydiclofenac Glucuronide; 4-Hydroxybenzyl Ketoprofen; 4-Hydroxybenzyl Ketoprofen Glucuronide; 4-Hydroxy Levamisole (M1); 4-Hydroxy Levamisole Glucuronide; 4-Hydroxymethamphetamine; 4-Hydroxymethamphetamine Glucuronide; 4-Hydroxypropanolol; 4-Hydroxypropranolol Glucuronide; 4-Hydroxytriazolam; 4-Hydroxy Triazolam Glucuronide; 4-Hydroxyvoriconazole; 4-Hydroxyvoriconazole Glucuronide; 4-OH-midazolam; 5-Aminosalicylic Acid (Mesalamine); 5-Fluorouracil; 5-Methyltetrahydrofolate; 5-Hydroxy-Sulfapyridine; 5-Hydroxy-Sulfapyridine-O-Glucuronide; 5-hydroxy-fluvastatin; 5-hydroxy-fluvastatin-glucuronide; 6-beta-OH-gliclazide; 6-beta-OH-gliclazide-glucuronide; 6-hydroxy-fluvastatin; 6-hydroxy-fluvastatin-glucuronide; 7-Aminoclonazepam; 7-beta-OH-gliclazide; 7-beta-OH-gliclazide-glucuronide; 7-Dehydrochenodeoxycholate; 3alpha,12alpha-Dihydroxy-7-oxo-5beta-cholanate; 7-hydroxy-Efavirenz; 7-hydroxy-Efavirenz Glucuronide; 8,14-Dihydroxyefavirenz; 8,14-Dihydroxyefavirenz Glucuronide; 8-hydroxy-Efavirenz; 8-hydroxy-Efavirenz Glucuronide; chenodeoxycholate; L-cysteate(1-); N-Hydroxylated Phenacetin; N-Hydroxylated Phenacetin Glucuronide; R-6-Hydroxywarfarin; R-6-Hydroxywarfarin Glucuronate; R-7-Hydroxywarfarin; R-7-Hydroxy Warfarin Glucuronate; R-8-Hydroxywarfarin; R-8-Hydroxywarfarin Glucuronate; S-4-Hydroxywarfarin; S-4-Hydroxywarfarin Glucuronate; S-6-Hydroxywarfarin; S-6-Hydroxywarfarin Glucuronate; Acetate; N-Acetyl-5-Aminosalicylic Acid; Acetyl 4-Aminobenzoylglycine; Acetyl 4-Aminobenzoylglycine Glucuronide; Acetaldehyde; N-acetyl-D-glucosamine; N-Acetylisoniazid; acetaminophen/ paracetamol; Acetaminophen Glucuronide; Acetaminophen glucuronide; Adenosine; Adenosylcobalamin; 2-Oxoglutarate; D-alanine; L-alanine; L-alanyl-L-aspartate; L-alanyl-L-glutamine; L-alanyl-L-glutamate; L-alanylglycine; L-alanyl-L-histidine; L-alanyl-L-leucine; L-alanyl-L-threonine; Allantoin; 4-Hydroxyalprazolam; 4-Hydroxyalprazolam Glucuronide; Alpha-Hydroxyalprazolam; Alpha-Hydroxyalprazolam Glucuronide; Desmethylalfentanil (AM14); Desmethylalfentanil Glucuronide (AM14 Glucuronide); AM1c (cyclosporine); AM1c-glucuronide (cyclosporine); N-(4-Hydroxyphenyl)Propanamide (AM5); N-(4-Hydroxyphenyl)Propanamide Glucuronide (AM5 Glucuronide); Desmethylnoralfentanil (AM6); Desmethylnoralfentanil Glucuronide (AM6 Glucuronide); Amiodarone; Carboxylamiodarone (M12); Carboxylamiodarone Glucuronide (M19); Amiodarone Glucuronide (M16); 4-Aminobenzoylglycine; 4-Aminobenzoylglycine Glucuronide; Oxidation Product Of M3 M6; Amantadine M6 Glucuronide; 7-Amino Nitrozepam; L-arabinose; Arbutin; L-arginine; L-asparagine; arsenite; arsenate; L-aspartate; atorvastatin-acid; atorvastatin-acyl-glucuronide / G2; atorvastatin-ether-glucuronide -G1; atorvastatin-lactone; atorvastatin-lactone-ether-glucuronide / G3; (Bis-(P-Hydroxyphenyl)-Pyridyl-2-Methane; Bis-(P-Hydroxy-Phenyl)-Pyridyl-2-Methane Glucuronide; BILR 355; BILR M10; BILR M12; BILR M14; BILR M15.
Boundary reactions, extracellular space, both ways: BILR M16; BILR M7; Bosentan; Bosentan Glucuronide; Biotin; butanesulfonate; benzoate; Benzoic Acid Glucuronide; Benzamide; calcium(2+); S-carboxy ibuprofen; S-carboxy ibuprofen glucuronide; Cob(I)alamin; Cob(II)alamin; Carbamazepine; Carbamazepine Glucuronide; Cadmium; CD6168; CD6168 Glucuronide; cellobiose; L-cysteinylglycine; Chloramphenicol; Chloramphenicol 3-Glucuronide; Choline; Cholate; Citrate; Chloride; Celecoxib; Carboxycelecoxib; Carboxycelecoxib Glucuronide; Celecoxib Glucuronide; Clopidogrel Carboxylic Acid; Clopidogrel Acyl-Beta-D-Glucuronide; Carbon dioxide; Co2+; L-Carnitine; cerivastatin-M1; cerivastatin-M23; cytosine; crotonobetaine; Cu2+; cerivastatin-M1-glucuronide; cerivastatin-M23-glucuronide; Cyanate; Cytidine; Clonazepam; Deaminated Amiodarone (M5); Deaminated Amiodarone Glucuronide (M14); 2-deoxyadenosine; Diclofenac; Diclofenac Acyl Glucuronide; deoxycholic acid; Deoxycytidine; Di-N-Desethylamiodarone (DDEA); Di-N-Desethylamiodarone Glucuronide Conjugate (DDEA_Glc); Desmethylastemizole; Desmethylastemozole Glucuronide; Gemcitabine; 2,2-Difluorodeoxyuridine; glycochenodeoxycholate; Deoxyguanosine; 5,6-Dihydro-5-fluorouracil; 2,3-dihydroxicinnamic acid; 3-(2,3-Dihydroxyphenyl)propanoate; Digoxin; Digoxin 16-Glucuronide; Deoxyinosine; Deleobuvir; Deleobuvir Glucuronide; Dimethylamine; Dimethyl sulfide; Dimethyl sulfoxide; 5-O-Desmethyl Donepezil; 6-O-Desmethyldonepezil; Donepezil Metabolite M11; Donepezil Metabolite M12; Donepezil Metabolite M13; Donepezil Metabolite M14; Donepezil Metabolite M9; Etravarine Dihydroxylated (M4, M5, M6); Etravarine Dihydroxylated Glucuronide; Dihydroxyvoriconazole; Dihydroxyvoriconazole Glucuronide; Dopamine; 2-deoxy-D-ribose; Deoxyuridine; Dextrorphan; Dextrorphan O-Glucuronide; Efavirenz; Efavirenz Glucuronide; Eltrombopag; Eltrombopag Glucuronide (M2); Eltrombopag M3 (Glucuronide Conjugate); Eltrombopag M4 (Glucuronide Conjugate); Estradiol c; 17beta-estradiol 3-glucosiduronic acid; Estriol c; 16-Glucuronide-estriol; Estrone cytosol; estrone 3-glucosiduronic acid; Ethanolamine; ethanesulfonate; Ethanol; Ezetimibe; Ezetimibe Glucuronide; formaldehyde; 5-Fluorocytosine; Fe2+; Fe3+; Ferrichrome; Folate; Formate; D-Fructose; D-Fructuronate; L-Fucose 1-phosphate; Fumarate; fluvastatin; fluvstatin-glucuronide; des-isopropyl-dihydro-fluvastatin-tetranor; des-isopropyl-dihydro-fluvastatin-tetranor-glucuronide; D-Glucose 6-phosphate; D-Galactose; D-Galactarate; D-Galactonate; galactitol; D-Galacturonate; D-Glucosamine; gamma-butyrobetaine; glycocholate; glucuronide-conjugate of 3-methoxy-acetaminophen; D-glucose; D-gluconate; D-glucarate(2-); D-glucuronate; L-glutamine; Galantamine; Galantamine Glucuronide; L-glutamate; Glycine; Glycyl-L-asparagine; Glycyl-L-aspartate; glycine betaine; Glycerol; Glycerol 3-phosphate; glycolate; Gly-Cys; Glycyl-L-glutamine; Glycyl-L-glutamate; Glycylleucine; Glycyl-L-methionine.
Boundary reactions, extracellular space, both ways: Glycylphenylalanine; Glycylproline; Glycyl-L-tyrosine; Gemfibrozil; Gemfibrozil 1-O-Beta-Glucuronide; Gemfibrozil M1 (4-Ring Hydroxylated Metabolite); Gemfibrozil M2 (Benzyl Alcohol Metabolite); Gemfibrozil M3 (Benzoic Acid Metabolite); M3 Glucuronide; M2 Glucuronide; M1 Glucuronide; Guanosine; glucuronide-thiomethyl-acetaminophen conjugate; proton; Hydrogen; Water; Hexadecanoate (n-C16:0); hexanesulfonate; Hg2+; L-histidine; Hesperetin; Hesperetin 3,7-Diglucuronide; Hesperetin 3-O-Glucuronide (Aglycone Of Hesperidin); Hesperetin 3-O-Sulfate; Hesperetin 3-O-Glucuronide 7-Sulfate; Hesperetin 7-O-Glucuronide (Aglycone Of Hesperidin); Hesperetin 7-O-Sulfate; Hesperetin 7-O-Glucuronide 3-Sulfate; Hypoxanthine; ibuprofen-S; ibuprofen acyl glucuronide; L-Idonate; L-isoleucine; Indomethacin; Indomethacin Glucuronide; indole-3-acetate; Indole; Inosine; Indinavir; Indanyl Glucuronide M1; Isethionic acid; Isoniazid; Isosorbide 5-Mononitrate; Isosorbide 5-Mononitrate 2-Beta-D-Glucuronide; potassium; Ketoprofen (2-(3-Benzoylphenyl)Propionic Acid); Ketoprofen Glucuronide; D-lactate; L-lactate; Lactulose; Lactose; L-leucine; Losartan-E3174/ losartan-M6; Losartan; Losartan-N1-glucuronide; Losartan-M4 (glucuronide derivative); Losartan-N2-glucuronide / Losartan-M7; L-lysine; L-malate; Maltose; Maltohexaose; maltotriose; D-Mannose; D-Mannose 6-phosphate; mannotriose (beta-1,4); Midazolam; Midazolam Glucuronide; Midazolam-Glucuronide; Melibiose; methanol; D-Methionine; L-methionine; L-methionyl-L-alanine; L-methionine-R-sulfoxide; L-Methionine Sulfoxide; magnesium; Misonidazole; Misonidazole Glucuronide; Mn2+; D-Mannitol; 3-(n-Morpholino)Propanesulfonic Acid; Menaquinone 7; Menaquinone 8; Morphine; Morphine 3-Glucuronide; Morphine 6-Glucuronide; methanesulfonate; Metronidazole; Metronidazole Beta-D-Glucuronide; Sodium; Nicotinate; Nicotinamide; Nitrosochloramphenicol; Ammonium; NMN; Nitrite; Nitrate; Nisoldipine (M5); Nisoldipine (M5) Glucuronide; Norverapamil; Norverapamil Glucuronide; Nitrazepam, Benzalin, Neozepam; O2; octadecanoate (n-C18:0); O-Desmethylepigalantamine; O-Desmethylepigalantamine Glucuronide; O-Desmethylgalantamine; O-Desmethylgalantamine Glucuronide; Etravarine Monohydroxylated (M1, M2, M3); Etravarine Monohydroxylated Glucuronide (M7); P-Hydroxyphenobarbital; Phenobarbital O-Glucuronide; Ornithine; oxalate(2-); phenylacetate; Lead; p-Cresol; L-phenylalanine; Protoheme; p-hydroxyphenylpropionic acid; 3-(3-Hydroxyphenyl)Propionate Glucuronide; Phenacetin Glucuronide; hydrogenphosphate; Pimelate; (R)-Pantothenate; Propionate; Diphosphate; Phenylpropanoate; L-proline; Probenecid; Probenecid Acyl Beta-D-Glucuronide; Prontosil; Prontosil Glucuronide; Propranolol; Propranolol Glucuronide; Paroxetine Mi; Paroxetine Mii; Paroxetine Mii Glucuronide; Paroxetine Mi Glucuronide; Putrescine; pitavastatin; pitavastatin-glucuronide; pravastatin; pravastatin glucuronide; Pyridoxamine; Pyridoxal; Pyridoxine; R406; Lactam N-Glucuronide Of R406; R529.
Boundary reactions, extracellular space, both ways: Glucuronide R529; R788 (Fostamatinib); Regorafenib; regorafenib-N-ß-glucuronide; Repaglinide; Repaglinide Acyl-Beta-D-Glucuronide; D-ribose; Riboflavin; L-Rhamnose; SKF 104557 (N-Despropyl Ropinirole); SKF 104557 Carbamyl Glucuronide; SKF 96990; SKF 96990 Glucuronide; Hydroxy Ropinirole; SKF 89124 Glucuronide; rosuvastatin; rosuvastatin-glucuronide; Salicin; Sb-611855 (Intermediate Of M3); Sb_Y (Intermediate Of M4); D-glucitol; SCH 488128; SCH 57871; SCH 57871 Glucuronide; selenate; selenite; D-serine; L-serine; Nw 1689 (N-Dealkylated Safinamide); Nw 1689 Acyl Glucuronide; Sulfathiazole; Sulfathiazole Glucuronide; Siroheme; simvastatin-acyl-glucuronide; 2-Sulfamoylacetylphenol; 2-Sulfamoylacetylphenol Glucuronide; simvastatin dihydroxy acid form; SN-38; SN38 glucuronide; sulfate; Spermidine; Sulfinpyrazone; Sulfinpyrazone Glucuronide; Sulfinpyrazone Sulfone; Sulfinpyrazone Sulfone Glucuronide; Sitagliptin; Sitagliptin M3 (Ether Glucuronide Conjugate Of A Hydroxylated Derivative); Sitagliptin M4 (N-Carbomyl Glucuronide Conjugate); Stachyose; Succinate; Sucrose; sulfoacetate; D-Tagaturonate; N-(2-Methyl-3-Chlorophenyl)-Anthranilic Acid; Taurine; taurocholate; taurochenodeoxycholate; Taurodeoxycholic acid; Troglitazone; Troglitazone Glucuronide; 5,6,7,8-Tetrahydrofolate; Thiamin; L-threonine; thiomethyl-sulphoxide-conjugate-acetaminophen; Thymidine; Tolfenamic Acid; Tolfenamic Acid 1A; Tolfenamic Acid 1B; Tolfenamic Acid 1X; Tolfenamic Acid 2; Tolfenamic Acid 2A; Tolfenamic Acid 3; Tolfenamic Acid 4; N-(2-Hydroxymethyl-3-Chlorophenyl)-Anthranilic Acid; N-(2-Hydroxymethyl-3-Chloro-4-Hydroxyphenyl)-Anthranilic Acid; N-(2-Formyl-3-Chlorophenyl) Anthranilic Acid; N-(2-Methyl-3- Chloro-4-Hydroxyphenyl)-Anthranilic Acid; Tolfenamic Acid M4A; N-(2-Methyl-3-Chloro-5-Hydroxyphenyl)-Anthranilic Acid; Tolfenamic Acid M5A; Tolfenamic Acid M5B; N-(2-Carboxy-3-Chlorophenyl)-Anthranilic Acid; N-(2-Methyl-3-Chloro-4-Metoxyphenyl)-Anthranilic Acid; Telmisartan; Telmisartan Glucuronide; trimethylamine; thiomethyl-conjugate-acetaminophen; Trimethylamine N-oxide; Tolcapone; Tolcapone N-Acetyl Amino Metabolite; Tolcapone N-Acetyl Amino Glucuronide; Tolcapone Amine Derivative; Tolcapone Amine Glucuronide; Tolcapone 3-Beta-D-Glucuronide; Tempol 1-O-Glucuronide And 4-O-Glucoside; Tempol 4-O-Glucoside; Tempol 4-O-Glucuronide; Tempol Hydroxylamine; Trehalose; L-tryptophan; thiomethyl-sulphoxide-acetaminophen-glucuronide; thiosulfate(2-); tetradecanoate (n-C14:0); L-tyrosine; uracil; Uridine; L-valine; Xanthine; xanthosine; aldehydo-D-xylose; Zinc.

Genes: I1C_RS0104765, I1C_RS0124625, I1C_RS0125300, WP_001276120.1, I1C_RS0125785, I1C_RS0116065, I1C_RS0102495, I1C_RS0123410, WP_000072067.1, I1C_RS0119575, I1C_RS0119800, WP_001260358.1, I1C_RS0103040, WP_000918827.1, I1C_RS0107030, WP_001141540.1, I1C_RS0123420, I1C_RS0119620, I1C_RS0104015, I1C_RS0109365, I1C_RS0115040, WP_001281210.1, I1C_RS0108290, I1C_RS0124000, WP_000059111.1, I1C_RS0123425, I1C_RS0106505, I1C_RS0104285, I1C_RS0104775, I1C_RS0111960, I1C_RS0124630, I1C_RS0103165, I1C_RS0123430, I1C_RS0121105, I1C_RS0112760, I1C_RS0122395, I1C_RS0117345, I1C_RS0101720, I1C_RS0111325, I1C_RS0120640, I1C_RS0120935, I1C_RS0100530, I1C_RS0117020, I1C_RS0124900, I1C_RS0116555, I1C_RS0114475, I1C_RS0124890, WP_000004454.1, I1C_RS0120900, I1C_RS0100795, I1C_RS0120955, I1C_RS0102420, I1C_RS0121100, I1C_RS0120980, I1C_RS0120945, I1C_RS0120985, I1C_RS0111970, I1C_RS0120950, I1C_RS0121045, I1C_RS0121025, I1C_RS0125650, I1C_RS0118405, I1C_RS0100515, I1C_RS0122390, I1C_RS0120990, I1C_RS0111980, I1C_RS0121050, I1C_RS0121060, I1C_RS0122810, I1C_RS0120435, I1C_RS0121055, I1C_RS0121040, I1C_RS0121065, I1C_RS0111965, I1C_RS0103160, I1C_RS0120960, I1C_RS0120635, I1C_RS0119795, I1C_RS0121015, I1C_RS0120430, I1C_RS0116000, I1C_RS0121035, I1C_RS0121010, I1C_RS0121005, I1C_RS0113150, I1C_RS0106310, I1C_RS0122815, I1C_RS0120330, I1C_RS0121020, I1C_RS0100525, I1C_RS0108240, I1C_RS0121070, I1C_RS0102515, I1C_RS0117035, I1C_RS0124895, I1C_RS0121000, I1C_RS0120970, I1C_RS0120975, I1C_RS0121315, I1C_RS0120995, I1C_RS0121030, I1C_RS0101730, I1C_RS0111955, I1C_RS0115485, I1C_RS0120940, I1C_RS0119750, I1C_RS0117025, I1C_RS0123435, WP_000239730.1, WP_001031057.1, I1C_RS0120350, WP_000437371.1, I1C_RS0119805, I1C_RS0124905, I1C_RS0116825, I1C_RS0124910